Flavonoid biosynthesis in Coccomyxa subellipsoidea
Subsystem of Coccomyxa_subellipsoidea_C-169_SEED_model (dengxiao01/model_contorl), a genome-scale metabolic model of Coccomyxa subellipsoidea. It holds 4 reactions.
The model file names no subsystems; reactions are grouped by the subsystem or pathway that their identifiers have in BiGG, VMH, KEGG or MetaCyc, so a group may be only a fragment of its pathway.

1. Malonyl-CoA:4-Coumaroyl-CoA malonyltransferase(cyclizing) (rxn01179_c0), EC 2.3.1.74
   3 H+ + 3 Malonyl-CoA + 4-Coumaroyl-CoA → 4 CoA + 3 CO2 + Isosalipurpol  (cytosol_0)
   Genes: unknown gene

2. Malonyl-CoA:4-Coumaroyl-CoA malonyltransferase(cyclizing) (rxn01179_n0), EC 2.3.1.74
   3 H+ + 3 Malonyl-CoA + 4-Coumaroyl-CoA → 4 CoA + 3 CO2 + Isosalipurpol  (nucleus_0)
   Genes: unknown gene

3. Malonyl-CoA:4-Coumaroyl-CoA malonyltransferase(cyclizing) (rxn01179_r0), EC 2.3.1.74
   3 H+ + 3 Malonyl-CoA + 4-Coumaroyl-CoA → 4 CoA + 3 CO2 + Isosalipurpol  (endoplasmic_Reticulum_0)
   Genes: unknown gene

4. flavonoid,NADPH:oxygen oxidoreductase (3'-hydroxylating) (rxn01765_r0), EC 1.14.13.21, 1.14.13.88
   NADPH + O2 + H+ + Naringenin → H2O + NADP + Eriodictyol  (endoplasmic_Reticulum_0)
   Genes: unknown gene